Pathway: Ubiquinone and other terpenoid-quinone biosynthesis - Halomicrobium mukohataei JP60
KEGG pathway halz00130
Organism: Halomicrobium mukohataei JP60 (Prokaryotes > Archaea > Methanobacteriota > Halomicrobium)
Genes are placed on KEGG's reference pathway by orthology. The organism may not use every step.
Class: Metabolism > Metabolism of cofactors and vitamins

[Menaquinone biosynthesis, chorismate (+ polyprenyl-PP) => menaquinol (module M00116, partly present)]
(1) Chorismate <=> Isochorismate (R01717, EC 5.4.4.2). Catalysed by menaquinone-specific isochorismate synthase: E5139_03530.
(2) Isochorismate => 2-Succinyl-5-enolpyruvyl-6-hydroxy-3-cyclohexene-1-carboxylate. Isochorismate + 2-Oxoglutarate <=> 2-Succinyl-5-enolpyruvyl-6-hydroxy-3-cyclohexene-1-carboxylate + CO2 (R08165, EC 2.2.1.9). Catalysed by 2-succinyl-5-enolpyruvyl-6-hydroxy-3-cyclohexene-1-carboxylate synthase: menD (E5139_15820).
(3) 2-Succinyl-5-enolpyruvyl-6-hydroxy-3-cyclohexene-1-carboxylate => (1R,6R)-6-Hydroxy-2-succinylcyclohexa-2,4-diene-1-carboxylate. Reaction R08166. No gene is listed for this step.
(4) (1R,6R)-6-Hydroxy-2-succinylcyclohexa-2,4-diene-1-carboxylate => 2-Succinylbenzoate. 2-Succinylbenzoate + H2O <=> (1R,6R)-6-Hydroxy-2-succinylcyclohexa-2,4-diene-1-carboxylate (R04031, EC 4.2.1.113). Catalysed by o-succinylbenzoate synthase: E5139_14390.
(5) 2-Succinylbenzoate => 2-Succinylbenzoyl-CoA. ATP + 2-Succinylbenzoate + CoA <=> AMP + Diphosphate + 2-Succinylbenzoyl-CoA (R04030, EC 6.2.1.26). Catalysed by o-succinylbenzoate---CoA ligase: E5139_14385.
(6) 2-Succinylbenzoyl-CoA <=> 1,4-Dihydroxy-2-naphthoyl-CoA. 2-Succinylbenzoyl-CoA <=> 1,4-Dihydroxy-2-naphthoyl-CoA + H2O (R07263, EC 4.1.3.36). Catalysed by naphthoate synthase: E5139_14405.
(7) 1,4-Dihydroxy-2-naphthoyl-CoA => 1,4-Dihydroxy-2-naphthoate. Reaction R07262. No gene is listed for this step.
(8) 1,4-Dihydroxy-2-naphthoate + all-trans-Polyprenyl diphosphate => Demethylmenaquinol. all-trans-Polyprenyl diphosphate + 1,4-Dihydroxy-2-naphthoate <=> Demethylmenaquinol + Diphosphate + CO2 (R10757, EC 2.5.1.74). Catalysed by 1,4-dihydroxy-2-naphthoate polyprenyltransferase: E5139_14395.
(9) Demethylmenaquinol => Menaquinol. Reaction R09736. No gene is listed for this step.
